One subsystem of ecModel_batch (SysBioChalmers/EnzymeConstrained_humanModels), a genome-scale metabolic model of Homo sapiens: 13 reactions and 2 genes.

1. HMR_8613
   2 aquacob(III)alamin + NADH => 2 cob(II)alamin + H+ + 2 H2O + NAD+  (cytosol)

2. (arm)
   cob(II)alamin + NADH => pmet_HMR_8615  (mitochondria)
   Genes: MMAB or ENSG00000151611

3. (No1)
   pmet_HMR_8615 [mitochondria] + 0.0073099 prot_Q96EY8 [extracellular] => cob(I)alamin [mitochondria] + H+ [mitochondria] + NAD+ [mitochondria]
   Genes: MMAB

4. (arm)
   ATP + cob(I)alamin + H+ => pmet_HMR_8616  (mitochondria)
   Genes: MMAB or ENSG00000151611

5. (No1)
   9.3339e-07 prot_Q96EY8 [extracellular] + pmet_HMR_8616 [mitochondria] => cobamide-coenzyme [mitochondria] + triphosphate [mitochondria]
   Genes: MMAB

6. (reversible) (arm)
   cobamide-coenzyme + triphosphate => pmet_HMR_8616_REV  (mitochondria)
   Genes: MMAB or ENSG00000151611

7. (reversible) (No1)
   9.3339e-07 prot_Q96EY8 [extracellular] + pmet_HMR_8616_REV [mitochondria] => ATP [mitochondria] + cob(I)alamin [mitochondria] + H+ [mitochondria]
   Genes: MMAB

8. (reversible) (arm)
   cob(I)alamin + H+ + NAD+ => pmet_HMR_8615_REV  (mitochondria)
   Genes: MMAB or ENSG00000151611

9. (reversible) (No1)
   9.3339e-07 prot_Q96EY8 [extracellular] + pmet_HMR_8615_REV [mitochondria] => cob(II)alamin [mitochondria] + NADH [mitochondria]
   Genes: MMAB

10. (reversible) (No2)
   1.6633 prot_Q8IVH4 [extracellular] + pmet_HMR_8615_REV [mitochondria] => cob(II)alamin [mitochondria] + NADH [mitochondria]
   Genes: ENSG00000151611

11. (reversible) (No2)
   2.1204e-06 prot_Q8IVH4 [extracellular] + pmet_HMR_8616_REV [mitochondria] => ATP [mitochondria] + cob(I)alamin [mitochondria] + H+ [mitochondria]
   Genes: ENSG00000151611

12. (No2)
   2.1368e-06 prot_Q8IVH4 [extracellular] + pmet_HMR_8616 [mitochondria] => cobamide-coenzyme [mitochondria] + triphosphate [mitochondria]
   Genes: ENSG00000151611

13. (No2)
   pmet_HMR_8615 [mitochondria] + 0.23742 prot_Q8IVH4 [extracellular] => cob(I)alamin [mitochondria] + H+ [mitochondria] + NAD+ [mitochondria]
   Genes: ENSG00000151611

Subsystem: Vitamin B12 metabolism